A KEGG organism pathway
Organism: Pseudoxanthomonas suwonensis J1 (Prokaryotes > Bacteria > other Gammaproteobacteria > Pseudoxanthomonas)
Projected from a reference pathway through KEGG orthologs, so not all of it need apply to this organism.

## Reaction sequence 1
Step 1: Nitrate => Nitrite. Nitrite + Acceptor + H2O <=> Nitrate + Reduced acceptor (R00798, EC 1.7.99.-). Catalysed by assimilatory nitrate reductase catalytic subunit: WQ53_05710; nitrate reductase (cytochrome): WQ53_05675; nitrate reductase (cytochrome), electron transfer subunit: WQ53_05670.
Step 2: Nitrite => Ammonia. Ammonia + 3 NAD+ + 2 H2O <=> Nitrite + 3 NADH + 3 H+ (R00787, EC 1.7.1.4). Catalysed by nitrite reductase [NAD(P)H] small subunit: WQ53_05715; nitrite reductase [NAD(P)H] large subunit: WQ53_05720. Alternatively: Ammonia + 3 NADP+ + 2 H2O <=> Nitrite + 3 NADPH + 3 H+ (R00789, EC 1.7.1.4). Catalysed by nitrite reductase [NAD(P)H] small subunit: WQ53_05715; nitrite reductase [NAD(P)H] large subunit: WQ53_05720.

## Reaction sequence 2 (genes listed for only part of it)
Step 1: Nitrate => Nitrite. Reaction R00798 (WQ53_05710, WQ53_05675, WQ53_05670), as in step 1 of reaction sequence 1.
* Alternative to step 1: Nitrate => Nitrite. 2 Ferrocytochrome + Nitrate <=> 2 Ferricytochrome + Nitrite + H2O (R03071, EC 1.9.6.1). Catalysed by nitrate reductase (cytochrome): WQ53_05675.
Step 2: Nitrite => Nitric oxide. Nitric oxide + H2O + Ferricytochrome c <=> Nitrite + Ferrocytochrome c + H+ (R00783, EC 1.7.2.1). Catalysed by nitrite reductase (NO-forming): WQ53_05830. Alternatively: Nitric oxide + H2O + Oxidized azurin <=> Nitrite + Reduced azurin + H+ (R00785, EC 1.7.2.1). Catalysed by nitrite reductase (NO-forming): WQ53_05830.
Step 3: Nitric oxide => Nitrous oxide. 2 Nitric oxide + 2 Ferrocytochrome c + 2 H+ <=> Nitrous oxide + 2 Ferricytochrome c + H2O (R00294, EC 1.7.2.5). Catalysed by nitric oxide reductase subunit B: WQ53_05760.
Step 4: Nitrous oxide => Nitrogen. Reaction R02804. No gene is listed for this step.

Name of this pathway: Nitrogen cycle - Pseudoxanthomonas suwonensis J1
KEGG pathway psuw01310
Class: Pathway map

This map is essentially the same as map00910 Nitrogen metabolism, but an emphasis here is how chemical compounds are transformed as a biogeochemical cycle and how different microorganisms are involved in specific transformation processes represented by KEGG module M numbers. They include: nitrogen fixation of converting atmospheric nitrogen to ammonia by diazotrophs, such as Rhizobium and Klebsiella, nitrification or oxidation of ammonia to nitrite and nitrate by denitrifying bacteria, such as Nitrosospira, denitrification or reduction of nitrate ultimately to molecular nitrogen by denitrifying bacteria, such as Pseudomonas, dissimilatory nitrate reduction from nitrate to ammonia by many bacteria including Enterobacteria, and annamox or anaerobic ammonium oxidation for conversion of nitrite and ammonium ion directly to molecular nitrogen by certain Planctomycetota. In the nitrogen cycle, eukaryotes are involved only in the energy-consuming assimilatory nitrate reduction. More details of organism groups responsible for each transformation step can be viewed from Taxonomy mapping.

## Modules complete in this genome
* Assimilatory nitrate reduction, nitrate => ammonia (M00531)
